One subsystem of Peptostreptococcus_stomatis_DSM_17678 (opencobra/cobratoolbox), a genome-scale metabolic model of Peptostreptococcus stomatis DSM 17678: 4 reactions and 5 genes.

reaction | equation | compartment | EC | gene rule | PMID
Adenine Phosphoribosyltransferase | Adenine + 5-Phospho-alpha-D-ribose 1-diphosphate => AMP + Diphosphate | cytosol | 2.4.2.7, 2.4.2.8 | g.2602.peg.1586 | -
Guanine Phosphoribosyltransferase | Guanine + 5-Phospho-alpha-D-ribose 1-diphosphate => GMP + Diphosphate | cytosol | 2.4.2.22, 2.4.2.7, 2.4.2.8 | g.2602.peg.1299 or g.2602.peg.1414 | -
Hypoxanthine Phosphoribosyltransferase (Hypoxanthine) | Hypoxanthine + 5-Phospho-alpha-D-ribose 1-diphosphate => IMP + Diphosphate | cytosol | 2.4.2.8 | g.2602.peg.1414 or g.2602.peg.1299 | -
uracil phosphoribosyltransferase | 5-Phospho-alpha-D-ribose 1-diphosphate + uracil => Diphosphate + UMP | cytosol | 2.4.2.9 | g.2602.peg.1040 and (g.2602.peg.1040 or g.2602.peg.363) | -

Genes: g.2602.peg.1586, g.2602.peg.1299, g.2602.peg.1414, g.2602.peg.1040, g.2602.peg.363

Subsystem: Nucleotide salvage pathway